Cardiolipin Biosynthesis CL(i-13:0/14:0/i-15:0/i-22:0) (SMP0231544, PW233287)

Organism: Homo sapiens
Category: Metabolite Pathway / Metabolic

Summary
Cardiolipin (CL) is an important component of the inner mitochondrial membrane where it constitutes about 20% of the total lipid composition. It is essential for the optimal function of numerous enzymes that are involved in mitochondrial energy metabolism (Wikipedia). Cardiolipin biosynthesis occurs mainly in the mitochondria, but there also exists an alternative synthesis route for CDP-diacylglycerol that takes place in the endoplasmic reticulum. This second route may supplement this pathway. All membrane-localized enzymes are coloured dark green in the image. First, dihydroxyacetone phosphate (or glycerone phosphate) from glycolysis is used by the cytosolic enzyme glycerol-3-phosphate dehydrogenase [NAD(+)] to synthesize sn-glycerol 3-phosphate. Second, the mitochondrial outer membrane enzyme glycerol-3-phosphate acyltransferase esterifies an acyl-group to the sn-1 position of sn-glycerol 3-phosphate to form 1-acyl-sn-glycerol 3-phosphate (lysophosphatidic acid or LPA). Third, the enzyme 1-acyl-sn-glycerol-3-phosphate acyltransferase converts LPA into phosphatidic acid (PA or 1,2-diacyl-sn-glycerol 3-phosphate) by esterifying an acyl-group to the sn-2 position of the glycerol backbone. PA is then transferred to the inner mitochondrial membrane to continue cardiolipin synthesis. Fourth, magnesium-dependent phosphatidate cytidylyltransferase catalyzes the conversion of PA into CDP-diacylglycerol. Fifth, CDP-diacylglycerol--glycerol-3-phosphate 3-phosphatidyltransferase synthesizes phosphatidylglycerophosphate (PGP). Sixth, phosphatidylglycerophosphatase and protein-tyrosine phosphatase dephosphorylates PGP to form phosphatidylglycerol (PG). Last, cardiolipin synthase catalyzes the synthesis of cardiolipin by transferring a phosphatidyl group from a second CDP-diacylglycerol to PG. It requires a divalent metal cation cofactor.

Reactions among these elements
1. Dihydroxyacetone phosphate + NADH => Glycerol 3-phosphate + NAD; catalyst: Glycerol-3-phosphate dehydrogenase [NAD(+)], cytoplasmic (GPD1)
2. Isotridecanoyl-CoA + Glycerol 3-phosphate => Coenzyme A + LysoPA(i-13:0/0:0); catalyst: Glycerol-3-phosphate acyltransferase (GPAM)

Proteins
Glycerol-3-phosphate dehydrogenase [NAD(+)], cytoplasmic (GPD1, P21695); 1-Acyl-sn-glycerol-3-phosphate acyltransferase epsilon (AGPAT5, Q9NUQ2); Phosphatidate cytidylyltransferase 2 (CDS2, O95674); CDP-diacylglycerol--glycerol-3-phosphate 3-phosphatidyltransferase, mitochondrial (PGS1, Q32NB8); Phosphatidylglycerophosphatase and protein-tyrosine phosphatase 1 (PTPMT1, Q8WUK0); Cardiolipin synthase (CRLS1, Q9UJA2); Glycerol-3-phosphate acyltransferase

Genes in the diagram
GPAM

Metabolites
CDP-DG(i-15:0/i-22:0); Coenzyme A; Cytidine monophosphate; Cytidine triphosphate; Dihydroxyacetone phosphate; Glycerol 3-phosphate; Hydrogen Ion; Isotridecanoyl-CoA; LysoPA(i-13:0/0:0); NAD; NADH; PG(16:0/16:0); Phosphate; Pyrophosphate; Tetradecanoyl-CoA ; Water

References
PMID 16678169, PMID 21173190, PMID 22409430, PMID 16460752, PMID 24549054, PMID 7772607, PMID 14702039, PMID 17974005